Cardiolipin Biosynthesis CL(16:0/i-19:0/i-21:0/i-21:0) (SMP0283449)

Organism: Mus musculus
Category: Metabolite Pathway / Metabolic

Reactions among these elements
1. Dihydroxyacetone phosphate + NADH => Glycerol 3-phosphate + NAD; catalyst: Glycerol-3-phosphate dehydrogenase [NAD(+)], cytoplasmic (Gpd1)

Proteins
Glycerol-3-phosphate dehydrogenase [NAD(+)], cytoplasmic (Gpd1, P13707); Glycerol-3-phosphate dehydrogenase [NAD(+)], cytoplasmic (Gpd1, Q5DTS5); 1-Acyl-sn-glycerol-3-phosphate acyltransferase epsilon (Agpat5, Q9D1E8); 1-acyl-sn-glycerol-3-phosphate acyltransferase epsilon (Agpat5, Q8CGN6); Phosphatidate cytidylyltransferase 2 (Cds2, Q99L43); Phosphatidate cytidylyltransferase 2 (Cds2, Q6NSU1); CDP-diacylglycerol--glycerol-3-phosphate 3-phosphatidyltransferase, mitochondrial (Pgs1, Q8BHF7); CDP-diacylglycerol--glycerol-3-phosphate 3-phosphatidyltransferase, mitochondrial (Pgs1, Q8R4R7); Phosphatidylglycerophosphatase and protein-tyrosine phosphatase 1 (Ptpmt1, Q66GT5); Phosphatidylglycerophosphatase and protein-tyrosine phosphatase 1 (Ptpmt1, Q9D622); Glycerol-3-phosphate acyltransferase; Cardiolipin synthase

Genes in the diagram
Gpam, Crls1

Metabolites
CDP-DG(16:0/i-19:0); CDP-DG(i-21:0/i-21:0); Coenzyme A; Cytidine monophosphate; Cytidine triphosphate; Dihydroxyacetone phosphate; Glycerol 3-phosphate; Hydrogen Ion; Isononadecanoyl-CoA; LysoPA(16:0/0:0); NAD; NADH; PA(16:0/i-19:0); PG(16:0/16:0); PGP(16:0/i-19:0); Phosphate; Pyrophosphate; Water

Description
Cardiolipin (CL) is an important component of the inner mitochondrial membrane where it constitutes about 20% of the total lipid composition. It is essential for the optimal function of numerous enzymes that are involved in mitochondrial energy metabolism (Wikipedia). Cardiolipin biosynthesis occurs mainly in the mitochondria, but there also exists an alternative synthesis route for CDP-diacylglycerol that takes place in the endoplasmic reticulum. This second route may supplement this pathway. All membrane-localized enzymes are coloured dark green in the image. First, dihydroxyacetone phosphate (or glycerone phosphate) from glycolysis is used by the cytosolic enzyme glycerol-3-phosphate dehydrogenase [NAD(+)] to synthesize sn-glycerol 3-phosphate. Second, the mitochondrial outer membrane enzyme glycerol-3-phosphate acyltransferase esterifies an acyl-group to the sn-1 position of sn-glycerol 3-phosphate to form 1-acyl-sn-glycerol 3-phosphate (lysophosphatidic acid or LPA). Third, the enzyme 1-acyl-sn-glycerol-3-phosphate acyltransferase converts LPA into phosphatidic acid (PA or 1,2-diacyl-sn-glycerol 3-phosphate) by esterifying an acyl-group to the sn-2 position of the glycerol backbone. PA is then transferred to the inner mitochondrial membrane to continue cardiolipin synthesis. Fourth, magnesium-dependent phosphatidate cytidylyltransferase catalyzes the conversion of PA into CDP-diacylglycerol. Fifth, CDP-diacylglycerol--glycerol-3-phosphate 3-phosphatidyltransferase synthesizes phosphatidylglycerophosphate (PGP). Sixth, phosphatidylglycerophosphatase and protein-tyrosine phosphatase dephosphorylates PGP to form phosphatidylglycerol (PG). Last, cardiolipin synthase catalyzes the synthesis of cardiolipin by transferring a phosphatidyl group from a second CDP-diacylglycerol to PG. It requires a divalent metal cation cofactor.

References
PMID 3027100, PMID 3755721, PMID 3015943, PMID 1721057, PMID 16682971, PMID 16141072